A KEGG organism pathway
Organism: Flavobacterium sp. SLB02 (Prokaryotes > Bacteria > Bacteroidota > Flavobacterium)
Derived from the reference map by orthology, which does not show that the pathway is active here.
Only part of this genome's gene assignments is listed here.

## Reactions
* Daidzin => Daidzein. Daidzin + H2O <=> Daidzein + beta-D-Glucose (R13051, EC 3.2.1.21). Catalysed by beta-glucosidase: GIY83_06280, GIY83_21005.
* Genistin => Genistein. Genistin + H2O <=> Genistein + beta-D-Glucose (R13052, EC 3.2.1.21). Catalysed by beta-glucosidase: GIY83_06280, GIY83_21005.
* Isoquercitrin => Quercetin. Isoquercitrin + H2O <=> Quercetin + beta-D-Glucose (R13065, EC 3.2.1.21). Catalysed by beta-glucosidase: GIY83_06280, GIY83_21005.
* Naringenin 7-O-beta-D-glucoside => Naringenin. Naringenin 7-O-beta-D-glucoside + H2O <=> Naringenin + beta-D-Glucose (R13081, EC 3.2.1.21). Catalysed by beta-glucosidase: GIY83_06280, GIY83_21005.

Name of this pathway: Degradation of flavonoids - Flavobacterium sp. SLB02
KEGG pathway flz00946
Class: Metabolism > Biosynthesis of other secondary metabolites

Flavonoids are polyphenolic compounds with the C6-C3-C6 skeleton structure. Natural flavonoids, including their O-glycoside and C-glycoside forms, are synthesized as plant secondary metabolites and thus ubiquitously found in foods of plant origin. Because of the potential health benefits of dietary flavonoids, there has been much interest in characterizing the involvement of gut microbiome and identifying key metabolites and their interactions. For example, equol metabolized from soy products is known to have estrogenic activity.
